One subsystem of iYL1228 strain model KP12773, a genome-scale metabolic model of Klebsiella pneumoniae strain KP12773: 21 reactions and 22 genes.

reaction | equation | compartment | EC | gene rule | PMID
Arginyl-tRNA synthetase | L-Arginine + ATP C10H12N5O13P3 + TRNA(Arg) => AMP C10H12N5O7P + L-Arginyl-tRNA(Arg) + Diphosphate | cytosol | 6.1.1.19 | argS | -
Asparaginyl-tRNA synthetase | L-Asparagine + ATP C10H12N5O13P3 + TRNA Asn C10H17O10PR2 => AMP C10H12N5O7P + L-Asparaginyl-tRNA(Asn) + Diphosphate | cytosol | 6.1.1.22 | asnS | -
Aspartyl-tRNA synthetase | L-Aspartate + ATP C10H12N5O13P3 + TRNA(Asp) => AMP C10H12N5O7P + L-Aspartyl-tRNA(Asp) + Diphosphate | cytosol | 6.1.1.12, 6.1.1.23 | aspS | -
Cysteinyl-tRNA synthetase | ATP C10H12N5O13P3 + L-Cysteine + TRNA(Cys) => AMP C10H12N5O7P + L-Cysteinyl-tRNA(Cys) + Diphosphate | cytosol | 6.1.1.15, 6.1.1.16 | cysS | -
Glutaminyl-tRNA synthetase | ATP C10H12N5O13P3 + L-Glutamine + TRNA(Gln) => AMP C10H12N5O7P + L-Glutaminyl-tRNA(Gln) + Diphosphate | cytosol | 6.1.1.18 | glnS | -
Glycyl-tRNA synthetase | ATP C10H12N5O13P3 + Glycine + TRNA(Gly) => AMP C10H12N5O7P + Glycyl-tRNA(Gly) + Diphosphate | cytosol | 6.1.1.14 | glyS and glyQ | -
Histidyl-tRNA synthetase | ATP C10H12N5O13P3 + L-Histidine + TRNA(His) => AMP C10H12N5O7P + L-Histidyl-tRNA(His) + Diphosphate | cytosol | 6.1.1.21 | hisS | -
Isoleucyl-tRNA synthetase | ATP C10H12N5O13P3 + L-Isoleucine + TRNA(Ile) => AMP C10H12N5O7P + L-Isoleucyl-tRNA(Ile) + Diphosphate | cytosol | 6.1.1.5 | ileS | -
Leucyl-tRNA synthetase | ATP C10H12N5O13P3 + L-Leucine + TRNA(Leu) => AMP C10H12N5O7P + L-Leucyl-tRNA(Leu) + Diphosphate | cytosol | 6.1.1.4 | leuS | -
Lysyl-tRNA synthetase | ATP C10H12N5O13P3 + L-Lysine + TRNA(Lys) => AMP C10H12N5O7P + L-Lysine-tRNA (Lys) + Diphosphate | cytosol | 6.1.1.6 | lysS or lysS | -
Methionyl-tRNA synthetase | ATP C10H12N5O13P3 + L-Methionine + TRNA(Met) => AMP C10H12N5O7P + L-Methionyl-tRNA (Met) + Diphosphate | cytosol | 6.1.1.10 | metG | -
Methionyl-tRNA formyltransferase | 10-Formyltetrahydrofolate + L-Methionyl-tRNA (Met) => N-Formylmethionyl-tRNA + H+ + 5,6,7,8-Tetrahydrofolate | cytosol | 2.1.2.9 | fmt | -
Phenylalanyl-tRNA synthetase | ATP C10H12N5O13P3 + L-Phenylalanine + TRNA(Phe) => AMP C10H12N5O7P + L-Phenylalanyl-tRNA(Phe) + Diphosphate | cytosol | 6.1.1.20 | pheT and pheS | -
Prolyl-tRNA synthetase | ATP C10H12N5O13P3 + L-Proline + TRNA(Pro) => AMP C10H12N5O7P + Diphosphate + L-Prolyl-tRNA(Pro) | cytosol | 6.1.1.15 | proS | -
Seryl-tRNA synthetase | ATP C10H12N5O13P3 + L-Serine + TRNA(Ser) => AMP C10H12N5O7P + Diphosphate + L-Seryl-tRNA(Ser) | cytosol | 6.1.1.11 | serS | -
Seryl-tRNA synthetase (selenocystein) | ATP C10H12N5O13P3 + L-Serine + TRNA(SeCys) => AMP C10H12N5O7P + Diphosphate + L-Seryl-tRNA(Sec) | cytosol | 6.1.1.11 | serS | -
Selenocysteine synthase | Selenophosphate + L-Seryl-tRNA(Sec) => H+ + Phosphate + L-Selenocysteinyl-tRNA(Sec) | cytosol | 2.9.1.1 | selA | -
Threonyl-tRNA synthetase | ATP C10H12N5O13P3 + L-Threonine + TRNA(Thr) => AMP C10H12N5O7P + Diphosphate + L-Threonyl-tRNA(Thr) | cytosol | 6.1.1.3 | thrS | -
Tryptophanyl-tRNA synthetase | ATP C10H12N5O13P3 + TRNA(Trp) + L-Tryptophan => AMP C10H12N5O7P + Diphosphate + L-Tryptophanyl-tRNA(Trp) | cytosol | 6.1.1.2 | trpS | -
Tyrosyl-tRNA synthetase | ATP C10H12N5O13P3 + TRNA(Tyr) + L-Tyrosine => AMP C10H12N5O7P + Diphosphate + L-Tyrosyl-tRNA(Tyr) | cytosol | 6.1.1.1 | tyrS | -
Valyl-tRNA synthetase | ATP C10H12N5O13P3 + TRNA(Val) + L-Valine => AMP C10H12N5O7P + Diphosphate + L-Valyl-tRNA(Val) | cytosol | 6.1.1.9 | valS | -

Subsystem: tRNA charging